. (ModelSEED/MicrobiomeNotebooks): Arginine and proline metabolism
Organism: Collinsella stercoris DSM 13279
17 reactions and 14 genes.
The model file names no subsystems; reactions are grouped by the subsystem or pathway that their identifiers have in BiGG, VMH, KEGG or MetaCyc, so a group may be only a fragment of its pathway.

- H2O + L-Arginine => NH3 + Citrulline in the cytosol. L-Arginine iminohydrolase (EC 3.5.3.6), encoded by NCAOKI_10395.
- H2O + N-Acetyl-L-citrulline <=> Acetate + Citrulline in the cytosol. N-acetyl-L-citrulline amidohydrolase (EC 3.5.1.16), encoded by NCAOKI_07395.
- H2O + N-Acetylornithine <=> Acetate + Ornithine in the cytosol. N2-Acetyl-L-ornithine amidohydrolase (EC 3.5.1.14, 3.5.1.16), encoded by NCAOKI_07395.
- L-Glutamate + N-Acetylornithine <=> Ornithine + N-Acetyl-L-glutamate in the cytosol. N2-Acetyl-L-ornithine:L-glutamate N-acetyltransferase (EC 2.3.1.35), encoded by NCAOKI_01230.
- Ornithine + Carbamoylphosphate => Phosphate + H+ + Citrulline in the cytosol. Carbamoyl-phosphate:L-ornithine carbamoyltransferase (EC 2.1.3.3), encoded by NCAOKI_10385.
- Ornithine + H+ => CO2 + Putrescine in the cytosol. L-ornithine carboxy-lyase (putrescine-forming) (EC 4.1.1.17), no gene assigned.
- ATP + N-Acetyl-L-glutamate <=> ADP + n-acetylglutamyl-phosphate in the cytosol. ATP:N-acetyl-L-glutamate 5-phosphotransferase (EC 2.7.2.8), encoded by NCAOKI_01225 or NCAOKI_01225.
- NADPH + H+ + n-acetylglutamyl-phosphate => NADP + Phosphate + 2-Acetamido-5-oxopentanoate in the cytosol. N-acetyl-L-glutamate-5-semialdehyde:NADP+ 5-oxidoreductase (phosphrylating) (EC 1.2.1.38), encoded by NCAOKI_01235.
- 2-Oxoglutarate + N-Acetylornithine <=> L-Glutamate + 2-Acetamido-5-oxopentanoate in the cytosol. N2-Acetyl-L-ornithine:2-oxoglutarate aminotransferase (EC 2.6.1.11), encoded by NCAOKI_01220.
- ATP + L-Glutamate => ADP + L-Glutamyl 5-phosphate in the cytosol. ATP:L-glutamate 5-phosphotransferase (EC 2.7.2.11), encoded by NCAOKI_08180.
- NADPH + H+ + L-Glutamyl 5-phosphate => NADP + Phosphate + L-Glutamate5-semialdehyde in the cytosol. L-glutamate-5-semialdehyde:NADP+ 5-oxidoreductase (phosphorylating) (EC 1.2.1.41), encoded by NCAOKI_08225.
- L-Glutamate5-semialdehyde => H2O + H+ + 1-Pyrroline-5-carboxylate in the cytosol. L-glutamate 5-semialdehyde dehydratase (spontaneous), no gene assigned.
- NADP + L-Proline <=> NADPH + 2 H+ + 1-Pyrroline-5-carboxylate in the cytosol. L-Proline:NADP+ 5-oxidoreductase (EC 1.5.1.2), encoded by NCAOKI_02675.
- NAD + L-Proline <=> NADH + 2 H+ + 1-Pyrroline-5-carboxylate in the cytosol. L-Proline:NAD+ 5-oxidoreductase (EC 1.5.1.2), encoded by NCAOKI_02675.
- Acetyl-CoA + L-Glutamate => CoA + H+ + N-Acetyl-L-glutamate in the cytosol. Acetyl-CoA:L-glutamate N-acetyltransferase (EC 2.3.1.1), encoded by NCAOKI_01230 or NCAOKI_01520 or NCAOKI_06555 or NCAOKI_06770.
- H2O + NAD + 4-Aminobutanal => NADH + 2 H+ + GABA in the cytosol. 4-aminobutanal:NAD+ 1-oxidoreductase (EC 1.2.1.-, 1.2.1.19, 1.2.1.3), encoded by NCAOKI_02845.
- Phosphocreatine => Phosphate + Creatinine in the cytosol. rxn05129, no gene assigned.

Genes: NCAOKI_08180, NCAOKI_01230, NCAOKI_01520, NCAOKI_06555, NCAOKI_06770, NCAOKI_10395, NCAOKI_01220, NCAOKI_01225, NCAOKI_02675, NCAOKI_07395, NCAOKI_02845, NCAOKI_08225, NCAOKI_01235, NCAOKI_10385